Pathway: Riboflavin metabolism - Stenotrophomonas sp. SBJS02
KEGG pathway stej00740
Organism: Stenotrophomonas sp. SBJS02 (Prokaryotes > Bacteria > other Gammaproteobacteria > Stenotrophomonas)
The steps and any description are KEGG's general ones. This genome's genes are matched to them by orthology.
Class: Metabolism > Metabolism of cofactors and vitamins

[Riboflavin biosynthesis, plants and bacteria, GTP => riboflavin/FMN/FAD (module M00125, complete in this genome)]
1) GTP => 2,5-Diamino-6-(5-phospho-D-ribosylamino)pyrimidin-4(3H)-one. GTP + 4 H2O <=> Formate + 2,5-Diamino-6-(5-phospho-D-ribosylamino)pyrimidin-4(3H)-one + 2 Orthophosphate (R00425, EC 3.5.4.25). Catalysed by GTP cyclohydrolase II: ribA (FQS62_019645); 3,4-dihydroxy 2-butanone 4-phosphate synthase / GTP cyclohydrolase II: ribB (FQS62_003175).
2) 2,5-Diamino-6-(5-phospho-D-ribosylamino)pyrimidin-4(3H)-one => 5-Amino-6-(5'-phosphoribosylamino)uracil. 2,5-Diamino-6-(5-phospho-D-ribosylamino)pyrimidin-4(3H)-one + H2O <=> 5-Amino-6-(5'-phosphoribosylamino)uracil + Ammonia (R03459, EC 3.5.4.26). Catalysed by diaminohydroxyphosphoribosylaminopyrimidine deaminase / 5-amino-6-(5-phosphoribosylamino)uracil reductase: ribD (FQS62_003145).
3) 5-Amino-6-(5'-phosphoribosylamino)uracil => 5-Amino-6-(5'-phospho-D-ribitylamino)uracil. 5-Amino-6-(5'-phospho-D-ribitylamino)uracil + NADP+ <=> 5-Amino-6-(5'-phosphoribosylamino)uracil + NADPH + H+ (R03458, EC 1.1.1.193). Catalysed by diaminohydroxyphosphoribosylaminopyrimidine deaminase / 5-amino-6-(5-phosphoribosylamino)uracil reductase: ribD.
4) 5-Amino-6-(5'-phospho-D-ribitylamino)uracil => 5-Amino-6-(1-D-ribitylamino)uracil. 5-Amino-6-(5'-phospho-D-ribitylamino)uracil + H2O <=> 5-Amino-6-(1-D-ribitylamino)uracil + Orthophosphate (R07280, EC 3.1.3.104). Catalysed by FMN hydrolase / 5-amino-6-(5-phospho-D-ribitylamino)uracil phosphatase: FQS62_001495.
5) New starting compound: D-Ribulose 5-phosphate => L-3,4-Dihydroxybutan-2-one 4-phosphate. D-Ribulose 5-phosphate <=> L-3,4-Dihydroxybutan-2-one 4-phosphate + Formate (R07281, EC 4.1.99.12). Catalysed by 3,4-dihydroxy 2-butanone 4-phosphate synthase / GTP cyclohydrolase II: ribB.
6) 5-Amino-6-(1-D-ribitylamino)uracil + L-3,4-Dihydroxybutan-2-one 4-phosphate => 6,7-Dimethyl-8-(D-ribityl)lumazine. 5-Amino-6-(1-D-ribitylamino)uracil + L-3,4-Dihydroxybutan-2-one 4-phosphate <=> 6,7-Dimethyl-8-(D-ribityl)lumazine + 2 H2O + Orthophosphate (R04457, EC 2.5.1.78). Catalysed by 6,7-dimethyl-8-ribityllumazine synthase: ribH (FQS62_003180).
7) 6,7-Dimethyl-8-(D-ribityl)lumazine => Riboflavin. 2 6,7-Dimethyl-8-(D-ribityl)lumazine <=> Riboflavin + 5-Amino-6-(1-D-ribitylamino)uracil (R00066, EC 2.5.1.9). Catalysed by riboflavin synthase: FQS62_003170.
8) Riboflavin => FMN. ATP + Riboflavin <=> ADP + FMN (R00549, EC 2.7.1.26). Catalysed by riboflavin kinase / FMN adenylyltransferase: FQS62_006005.
9) FMN => FAD. ATP + FMN <=> Diphosphate + FAD (R00161, EC 2.7.7.2). Catalysed by riboflavin kinase / FMN adenylyltransferase: FQS62_006005.

[Further reactions]
- FMN => Riboflavin. FMN + H2O <=> Riboflavin + Orthophosphate (R00548, EC 3.1.3.102, 3.1.3.2). Catalysed by acid phosphatase (class A): FQS62_000395; FMN hydrolase / 5-amino-6-(5-phospho-D-ribitylamino)uracil phosphatase: FQS62_001495.
- FMN => Reduced FMN. Reduced FMN + NADP+ <=> FMN + NADPH + H+ (R05706, EC 1.5.1.38). Catalysed by FMN reductase: msuE (FQS62_009580), msuE (FQS62_012185).
- Dimethylallyl diphosphate => Dimethylallyl phosphate. Dimethylallyl diphosphate + H2O <=> Dimethylallyl phosphate + Orthophosphate (R12896, EC 3.6.1.-). Catalysed by ADP-ribose diphosphatase: FQS62_003780.

[Modules complete in this genome]
- Riboflavin biosynthesis, plants and bacteria, GTP => riboflavin/FMN/FAD (M00125)
